Valine, leucine and isoleucine degradation - Streptococcus agalactiae NGBS572
KEGG pathway sagg00280
Organism: Streptococcus agalactiae NGBS572 (Prokaryotes > Bacteria > Bacilli > Streptococcus)
Projected from a reference pathway through KEGG orthologs, so not all of it need apply to this organism.
Class: Metabolism > Amino acid metabolism

[Reactions]
* L-Leucine <=> 4-Methyl-2-oxopentanoate. L-Leucine + 2-Oxoglutarate <=> 4-Methyl-2-oxopentanoate + L-Glutamate (R01090, EC 2.6.1.42). Catalysed by branched-chain amino acid aminotransferase: EN73_05945.
* Enzyme N6-(dihydrolipoyl)lysine => Enzyme N6-(lipoyl)lysine. Enzyme N6-(dihydrolipoyl)lysine + NAD+ <=> Enzyme N6-(lipoyl)lysine + NADH + H+ (R07618, EC 1.8.1.4). Catalysed by dihydrolipoyl dehydrogenase: EN73_04840.
* (2S,3S)-3-Hydroxy-2-methylbutanoyl-CoA <=> 2-Methylacetoacetyl-CoA. (2S,3S)-3-Hydroxy-2-methylbutanoyl-CoA + NAD+ <=> 2-Methylacetoacetyl-CoA + NADH + H+ (R04203, EC 1.1.1.35). Catalysed by 3-hydroxyacyl-CoA dehydrogenase: EN73_08195.
* Acetyl-CoA <=> Acetoacetyl-CoA. 2 Acetyl-CoA <=> CoA + Acetoacetyl-CoA (R00238, EC 2.3.1.9). Catalysed by acetyl-CoA C-acetyltransferase: EN73_02795.
* Acetyl-CoA + Acetoacetyl-CoA => (S)-3-Hydroxy-3-methylglutaryl-CoA. (S)-3-Hydroxy-3-methylglutaryl-CoA + CoA <=> Acetyl-CoA + H2O + Acetoacetyl-CoA (R01978, EC 2.3.3.10). Catalysed by hydroxymethylglutaryl-CoA synthase: EN73_06470.
* L-Valine <=> 3-Methyl-2-oxobutanoic acid. L-Valine + 2-Oxoglutarate <=> 3-Methyl-2-oxobutanoic acid + L-Glutamate (R01214, EC 2.6.1.42). Catalysed by branched-chain amino acid aminotransferase: EN73_05945.
* L-Isoleucine <=> (S)-3-Methyl-2-oxopentanoic acid. L-Isoleucine + 2-Oxoglutarate <=> (S)-3-Methyl-2-oxopentanoic acid + L-Glutamate (R02199, EC 2.6.1.42). Catalysed by branched-chain amino acid aminotransferase: EN73_05945.
